243273.25 (emmamglass/PATHGENN): genome-scale metabolic model of Mycoplasmoides genitalium G37
File 243273.25.sbml in the GitHub repository emmamglass/PATHGENN.

The model has 432 reactions, 472 metabolites and 123 genes. Metabolites by compartment: cytosol 433, extracellular 39.
The model file names no subsystems; reactions are grouped by the subsystem or pathway that their identifiers have in BiGG, VMH, KEGG or MetaCyc, so a group may be only a fragment of its pathway.

Subsystems (reactions, genes):
- Reactions with no subsystem: 61, 18
- Exchange and demand reactions: 52, 0
- Purine metabolism: 41, 19
- Pyrimidine metabolism: 39, 19
- Transport: 36, 0
- Glycolysis / Gluconeogenesis: 18, 15
- Nicotinate and nicotinamide metabolism: 12, 8
- One carbon pool by folate: 10, 5
- Fatty acid elongation: 10, 1
- Drug metabolism - other enzymes: 8, 5
- Pentose phosphate pathway: 8, 5
- Thiamine metabolism: 7, 3
- Galactose metabolism: 6, 3
- Fructose and mannose metabolism: 6, 6
- Pantothenate and CoA biosynthesis: 6, 1
- Glycerophospholipid metabolism: 5, 5
- Phenylalanine metabolism: 5, 4
- Cysteine and methionine metabolism: 5, 3
- Glycerolipid metabolism: 5, 5
- Riboflavin metabolism: 5, 4
- Glycine, serine and threonine metabolism: 4, 4
- Methane metabolism: 4, 5
- Phenylalanine, tyrosine and tryptophan biosynthesis: 4, 2
- Alanine, aspartate and glutamate metabolism: 3, 1
- Pentose and glucuronate interconversions: 3, 1
- Selenocompound metabolism: 3, 6
- Propanoate metabolism: 3, 3
- Carbon fixation in photosynthetic organisms: 3, 2
- Glutathione metabolism: 3, 2
- Sulfur metabolism: 3, 2
- Pyruvate metabolism: 3, 3
- Ubiquinone and other terpenoid-quinone biosynthesis: 3, 2
- Valine, leucine and isoleucine degradation: 3, 1
- Nitrogen metabolism: 2, 1
- Aminoacyl-tRNA biosynthesis: 2, 3
- Lipoic acid metabolism: 2, 1
- Taurine and hypotaurine metabolism: 2, 2
- Lysine biosynthesis: 2, 1
- Porphyrin and chlorophyll metabolism: 2, 1
- Aminobenzoate degradation: 2, 0
- Cyanoamino acid metabolism: 2, 0
- molybdenum cofactor biosynthesis: 1, 2
- pyruvate fermentation to acetate and lactate I: 1, 4
- Glyoxylate and dicarboxylate metabolism: 1, 1
- superpathway of cytosolic glycolysis (plants), pyruvate dehydrogenase and TCA cycle: 1, 1
- Vitamin B6 metabolism: 1, 1
- Amino sugar and nucleotide sugar metabolism: 1, 1
- Terpenoid backbone biosynthesis: 1, 1
- Peptidoglycan biosynthesis: 1, 1
- Fatty Acid Degradation: 1, 1
- beta-Alanine metabolism: 1, 1
- unsaturated, even numbered fatty acid beta-oxidation: 1, 1
- glycerol degradation V: 1, 1
- Biosynthesis of ansamycins: 1, 1
- 2-deoxy-D-ribose degradation I: 1, 0
- formaldehyde assimilation I (serine pathway): 1, 0
- Fatty acid biosynthesis: 1, 0
- anaerobic aromatic compound degradation (Thauera aromatica): 1, 0
- 4-coumarate degradation (anaerobic): 1, 0
- 2-amino-3-carboxymuconate semialdehyde degradation to glutaryl-CoA: 1, 0
- C4 photosynthetic carbon assimilation cycle, NAD-ME type: 1, 0
- 2'-deoxy-alpha-D-ribose 1-phosphate degradation: 1, 0
- superpathway of phospholipid biosynthesis I (bacteria): 1, 0
- iron reduction and absorption: 1, 0
- Tropane, piperidine and pyridine alkaloid biosynthesis: 1, 0
- Tyrosine metabolism: 1, 0
- superpathway of bacteriochlorophyll a biosynthesis: 1, 0
- L-lysine degradation IX: 1, 0
- Citrate cycle (TCA cycle): 1, 0
- oxygenic photosynthesis: 1, 0

Biomass reaction Biomass Reaction: 0.4 Protein biosynthesis + 0.15 RNA transcription + 0.05 DNA replication + 0.05 Lipid + 0.2 Cofactor Pool + 20 H2O + 20 ATP => Biomass + 20 ADP + 20 Phosphate